One subsystem of Path2Models BMID000000141171, a genome-scale metabolic model of Treponema pallidum subsp. pertenue (strain CDC2): 9 reactions and 5 genes.
The model assigns no subsystems; reactions are grouped by the KEGG pathway of their KEGG reaction, so a group may be only a fragment of its pathway. Arrows are two-way because the pipeline did not curate directions.

reaction | equation | compartment | EC | gene rule | PMID
D-fructose-1,6-bisphosphate D-glyceraldehyde-3-phosphate-lyase (glycerone-phosphate-forming) | D-fructofuranose 1,6-bisphosphate(4-) <=> D-glyceraldehyde 3-phosphate + glycerone phosphate | intracellular | 4.1.2.13 | TPECDC2_0662 | -
D-glyceraldehyde-3-phosphate aldose-ketose-isomerase | glycerone phosphate <=> D-glyceraldehyde 3-phosphate | intracellular | 5.3.1.1 | TPECDC2_0537 | -
D-Fructose 1-phosphate D-glyceraldehyde-3-phosphate-lyase | D-glyceraldehyde + glycerone phosphate <=> D-fructofuranose 1-phosphate(2-) | intracellular | 4.1.2.13 | TPECDC2_0662 | -
ATP:D-fructose-6-phosphate 1-phosphotransferase | H(+) + D-fructofuranose 1,6-bisphosphate(4-) + ADP <=> ATP + beta-D-fructofuranose 6-phosphate(2-) | intracellular | 2.7.1.11 | TPECDC2_0108 | -
ATP:D-fructose 6-phosphotransferase | H(+) + ADP + beta-D-fructofuranose 6-phosphate(2-) <=> beta-D-fructofuranose + ATP | intracellular | 2.7.1.1, 2.7.1.4 | TPECDC2_0505 | -
diphosphate:D-fructose-6-phosphate 1-phosphotransferase | H(+) + D-fructofuranose 1,6-bisphosphate(4-) + phosphate <=> diphosphate(3-) + beta-D-fructofuranose 6-phosphate(2-) | intracellular | 2.7.1.90 | TPECDC2_0542 or TPECDC2_0108 | -
D-Fructose-1,6-bisphosphate 1-phosphohydrolase | H2O + D-fructofuranose 1,6-bisphosphate(4-) <=> beta-D-fructofuranose 6-phosphate(2-) + phosphate | intracellular | 3.1.3.11 | TPECDC2_0108 | -
ATP:D-mannose 6-phosphotransferase | H(+) + D-mannopyranose 6-phosphate(2-) + ADP <=> D-mannopyranose + ATP | intracellular | 2.7.1.1, 2.7.1.7 | TPECDC2_0505 | -
Protein-N(pai)-phosphohistidine:sugar N(pai)-phosphotransferase | 2 H(+) + D-mannopyranose 6-phosphate(2-) + Protein histidine <=> D-mannopyranose + Protein N(pi)-phospho-L-histidine | intracellular | 2.7.1.69 | TPECDC2_0505 | -

Subsystem: Fructose and mannose metabolism